Model Exported from COBRA Toolbox (emilpaulitz/PCM): MetaCyc:L-lysine biosynthesis VI
Organism: Arabidopsis thaliana
7 reactions and 12 genes.

- Adenosine 5-triphosphate + Aspartate -> Adenosine 5-diphosphate + Aspartyl-4-phosphate in the chloroplast. ATP:L-aspartate 4-phosphotransferase (EC 2.7.2.4), encoded by LOC103696968 or LOC103707814 or LOC103715905 or lcl_NC_052392.1_prot_XP_017700393.2_1116 or lcl_NC_052400.1_prot_XP_008776937.1_586.
- NADP+ + Orthophosphate + Aspartate 4-semialdehyde <-> NADPH + H+, proton + Aspartyl-4-phosphate in the chloroplast. L-Aspartate-4-semialdehyde:NADP+ oxidoreductase (phosphorylating) (EC 1.2.1.11), encoded by LOC103723747 or LOC120113233.
- alpha-Ketoglutarate, 2-Oxoglutarate + Diaminopimelate <-> H2O, water + Glutamate + H+, proton + 2,3,4,5-Tetrahydrodipicolinate in the chloroplast. LL-2,6-diaminoheptanedioate:2-oxoglutarate aminotransferase (EC 2.6.1.83), encoded by LOC103714929.
- H2O, water + Glutamate + H+, proton + 2,3,4,5-Tetrahydrodipicolinate -> alpha-Ketoglutarate, 2-Oxoglutarate + Diaminopimelate in the chloroplast. DAP aminotransferase (EC 2.6.1.83), encoded by LOC103714929.
- Diaminopimelate <-> meso-Diaminopimelate in the chloroplast. LL-2,6-Diaminoheptanedioate 2-epimerase (EC 5.1.1.7), encoded by LOC103696499.
- H+, proton + meso-Diaminopimelate -> CO2, carbon dioxide + Lysine in the chloroplast. DAP decarboxylase (EC 4.1.1.20), no gene assigned.
- Pyruvate + Aspartate 4-semialdehyde -> H2O, water + H+, proton + (2S,4S)-4-Hydroxy-2,3,4,5-tetrahydrodipicolinate in the chloroplast. Tetrahydrodipicolinate synthase (EC 4.3.3.7), encoded by LOC103699765 or LOC103716894 or lcl_NC_052396.1_prot_XP_026664189.1_838.

Genes: LOC103696968, LOC103707814, LOC103715905, lcl_NC_052392.1_prot_XP_017700393.2_1116, lcl_NC_052400.1_prot_XP_008776937.1_586, LOC103723747, LOC120113233, LOC103696499, LOC103714929, LOC103699765, LOC103716894, lcl_NC_052396.1_prot_XP_026664189.1_838